One subsystem of SRR9220374.asm1 (Gibbons-Lab/2021_microbiome_course_data), a genome-scale metabolic model of an organism or community that the file does not name: 141 reactions and 17 genes.
The model file names no subsystems; reactions are grouped by the subsystem or pathway that their identifiers have in BiGG, VMH, KEGG or MetaCyc, so a group may be only a fragment of its pathway.

- 3-Hydroxypentoyl-CoA + NADP+ → 3 Oxopentanoyl CoA + H+ + NADPH in the cytosol. 3R 3 Hydroxypentanoyl CoA reductase, encoded by k141_79_95.
- 3 Oxopentanoyl CoA + CoA → Acetyl-CoA + Propanoyl-CoA in the cytosol. 3 Oxopentanoyl CoA thiolase, encoded by k141_79_94.
- Acetyl-CoA + 8 H+ + 3 Malonyl CoA + 6 NADPH → 3 CO2 + 4 CoA + 2 H2O + 6 NADP+ + Octanoate (n-C8:0) in the cytosol. Fatty acid synthase  n C80   lumped reaction (EC 2.3.1.85), encoded by k141_54_56 and k141_62_11.
- 3 H+ + Malonyl CoA + 2 NADPH + Octanoate (n-C8:0) → CO2 + CoA + Decanoate (n-C10:0) + H2O + 2 NADP+ in the cytosol. Fatty acid synthase  n C100 (EC 2.3.1.85), encoded by k141_54_56 and k141_62_11.
- Decanoate (n-C10:0) + 3 H+ + Malonyl CoA + 2 NADPH → CO2 + CoA + Dodecanoate (n-C12:0) + H2O + 2 NADP+ in the cytosol. Fatty acid synthase  n C120 (EC 2.3.1.85), encoded by k141_54_56 and k141_62_11.
- Dodecanoate (n-C12:0) + 3 H+ + Malonyl CoA + 2 NADPH → CO2 + CoA + H2O + 2 NADP+ + Tetradecanoate (n-C14:0) in the cytosol. Fatty acid synthase  n C140 (EC 2.3.1.85), encoded by k141_51_186 or (k141_54_56 and k141_62_11).
- ATP + 7 CoA + 6 FAD + 6 H2O + 6 NAD+ + Tetradecanoate (n-C14:0) → 7 Acetyl-CoA + AMP + 6 FADH2 + 6 H+ + 6 NADH + Diphosphate in the cytosol. Fatty acid oxidation (tetradecanoate), encoded by k141_48_17 and k141_91_31.
- 3 H+ + Malonyl CoA + 2 NADPH + Tetradecanoate (n-C14:0) → CO2 + CoA + H2O + Hexadecanoate (n-C16:0) + 2 NADP+ in the cytosol. Fatty acid synthase  n C160 (EC 2.3.1.85), encoded by k141_54_56 and k141_62_11.
- ATP + 8 CoA + 7 FAD + 7 H2O + Hexadecanoate (n-C16:0) + 7 NAD+ → 8 Acetyl-CoA + AMP + 7 FADH2 + 7 H+ + 7 NADH + Diphosphate in the cytosol. Fatty acid oxidation (n-C16:0), encoded by k141_48_17 and k141_91_31.
- 3 H+ + Hexadecanoate (n-C16:0) + Malonyl CoA + 2 NADPH → CO2 + CoA + H2O + 2 NADP+ + Octadecanoate (n-C18:0) in the cytosol. Fatty acid synthase  n C180 (EC 2.3.1.85), encoded by k141_54_56 and k141_62_11.
- ATP + 9 CoA + 8 FAD + 8 H2O + 8 NAD+ + Octadecanoate (n-C18:0) → 9 Acetyl-CoA + AMP + 8 FADH2 + 8 H+ + 8 NADH + Diphosphate in the cytosol. Fatty acid oxidation (octadecanoate), encoded by k141_48_17 and k141_91_31.
- 4 H+ + Hexadecanoate (n-C16:0) + Malonyl CoA + 3 NADPH + O2 → CO2 + CoA + 3 H2O + 3 NADP+ + Octadecenoate (n-C18:1) in the cytosol. Fatty acid synthase  n C181, encoded by k141_54_56 and k141_62_11.
- ATP + 9 CoA + 7 FAD + 8 H2O + 8 NAD+ + Octadecenoate (n-C18:1) → 9 Acetyl-CoA + AMP + 7 FADH2 + 8 H+ + 8 NADH + Diphosphate in the cytosol. FAO10, encoded by k141_48_17 and k141_91_31.
- 4 H+ + Malonyl CoA + 3 NADPH + O2 + Tetradecanoate (n-C14:0) → CO2 + CoA + 3 H2O + Hexadecenoate (n-C16:1) + 3 NADP+ in the cytosol. Fatty acid synthase  n C161, encoded by k141_54_56 and k141_62_11.
- ATP + 8 CoA + 6 FAD + 7 H2O + Hexadecenoate (n-C16:1) + 7 NAD+ → 8 Acetyl-CoA + AMP + 6 FADH2 + 7 H+ + 7 NADH + Diphosphate in the cytosol. FAO11, encoded by k141_48_17 and k141_91_31.
- ATP + CoA + Dodecanoate (n-C12:0) → AMP + Dodecanoyl-CoA (n-C12:0CoA) + Diphosphate in the cytosol. Long-Chain-Fatty-Acid Coenzyme A Ligase, encoded by k141_54_10 or k141_62_14 or k141_70_301 or k141_91_130.
- FAD + Octadecenoyl-CoA (n-C18:1CoA) ⇌ FADH2 + Trans cis octadeca 2 9 dienoyl CoA in the cytosol. Acyl CoA dehydrogenase  acyl CoA dehydrogenase  oleicyl CoA   C181d9, encoded by k141_80_284.
- S 3 hydroxy 9Z octadecenyl CoA ⇌ H2O + Trans cis octadeca 2 9 dienoyl CoA in the cytosol. 3 hydroxyacyl CoA dehydratase  3 hydroxy  9Z  octadecenyl CoA, encoded by k141_79_95 or k141_84_68.
- 3 hydroxy 11Z octadecenyl CoA ⇌ H2O + Trans cis octadeca 2 11 dienoyl CoA in the cytosol. 3 hydroxyacyl CoA dehydratase  3 hydroxy  11Z  octadecenyl CoA, encoded by k141_79_95 or k141_84_68.
- FAD + Vaccenyl coenzyme A ⇌ FADH2 + Trans cis octadeca 2 11 dienoyl CoA in the cytosol. Acyl CoA dehydrogenase  vaccenyl CoA, encoded by k141_80_284.
- S 3 hydroxy 9Z hexadecenyl CoA ⇌ H2O + (E)-hexadec-2-enoyl-CoA in the cytosol. 3 hydroxyacyl CoA dehydratase  3 hydroxy  9Z  hexadecenyl CoA, encoded by k141_79_95 or k141_84_68.
- FAD + Hexadecenoyl-CoA (n-C16:1CoA) ⇌ FADH2 + (E)-hexadec-2-enoyl-CoA in the cytosol. Acyl CoA dehydrogenase  cis hexadec 9 enoyl CoA, encoded by k141_80_284.
- S 3 hydroxy 7Z tetradecenyl CoA ⇌ H2O + Trans cis tetradeca 2 7 dienoyl CoA in the cytosol. 3 hydroxyacyl CoA dehydratase  3 hydroxy  7Z  tetradecenyl CoA, encoded by k141_79_95 or k141_84_68.
- FAD + Tetradecenoyl-CoA (n-C14:1CoA) ⇌ FADH2 + Trans cis tetradeca 2 7 dienoyl CoA in the cytosol. Acyl CoA dehydrogenase  cis tetradec 7 enoyl CoA, encoded by k141_80_284.
- S 3 hydroxy 5Z dodedecenyl CoA ⇌ Trans cis dodedeca 2 5 dienoyl CoA + H2O in the cytosol. 3 hydroxyacyl CoA dehydratase  3 hydroxy  5Z  dodedecenyl CoA, encoded by k141_79_95 or k141_84_68.
- Cis dodedec 5 enoyl CoA + FAD + H+ ⇌ Trans cis dodedeca 2 5 dienoyl CoA + FADH2 in the cytosol. Acyl CoA dehydrogenase  cis dodedec 5 enoyl CoA  C121d5, encoded by k141_80_284.
- S 3 hydroxy 7Z hexadecenyl CoA ⇌ H2O + Trans cis hexadeca 2 7 dienoyl CoA in the cytosol. 3 hydroxyacyl CoA dehydratase  3 hydroxy  7Z  hexadecenyl CoA, encoded by k141_79_95 or k141_84_68.
- FAD + Cis hexadec 7 enoyl CoA ⇌ FADH2 + Trans cis hexadeca 2 7 dienoyl CoA in the cytosol. Acyl CoA dehydrogenase  cis hexadec 7 enoyl CoA, encoded by k141_80_284.
- 3-hydroxy-(5Z)-dodecenoyl-CoA ⇌ H2O + Trans cis tetradeca 2 5 dienoyl CoA in the cytosol. 3 hydroxyacyl CoA dehydratase  3 hydroxy  5Z  tetradecenyl CoA, encoded by k141_79_95 or k141_84_68.
- FAD + Cis tetradec 5 enoyl CoATetradecenoyl CoA n C141d5CoA ⇌ FADH2 + Trans cis tetradeca 2 5 dienoyl CoA in the cytosol. Acyl CoA dehydrogenase  cis tetradec 5 enoyl CoA, encoded by k141_80_284.
- S 3 hydroxy 6Z octadecenyl CoA ⇌ H2O + Trans cis octadeca 2 6 dienoyl CoA in the cytosol. 3 hydroxyacyl CoA dehydratase  3 hydroxy  6Z  octadecenyl CoA, encoded by k141_79_95 or k141_84_68.
- FAD + Petroselenic coenzyme A + 2 H+ ⇌ FADH2 + Trans cis octadeca 2 6 dienoyl CoA in the cytosol. Acyl CoA dehydrogenase  petroselenyl CoA, encoded by k141_80_284.
- S 3 hydroxy 4Z hexadecenyl CoA ⇌ H2O + Trans cis hexadeca 2 4 dienoyl CoA in the cytosol. 3 hydroxyacyl CoA dehydratase  3 hydroxy  4Z  hexadecenyl CoA, encoded by k141_79_95 or k141_84_68.
- FAD + Cis hexadec 4 enoyl CoA + H+ ⇌ FADH2 + Trans cis hexadeca 2 4 dienoyl CoA in the cytosol. Acyl CoA dehydrogenase  cis hexadec 4 enoyl CoA, encoded by k141_80_284.
- S 3 hydroxy 9Z 12Z octadecedienyl CoA ⇌ H2O + Trans cis cis octadeca 2 9 12 trienoyl CoA in the cytosol. 3 hydroxyacyl CoA dehydratase  3 hydroxy  9Z 12Z  octadec dienyl CoA, encoded by k141_79_95 or k141_84_68.
- FAD + Linoleic coenzyme A ⇌ FADH2 + Trans cis cis octadeca 2 9 12 trienoyl CoA + 2 H+ in the cytosol. Acyl CoA dehydrogenase  linoleic coenzyme A, encoded by k141_80_284.
- 3-hydroxy-(7Z,10Z)-hexadecadienoyl-CoA ⇌ H2O + Trans cis cis hexadeca 2 7 10 trienoyl CoA in the cytosol. 3 hydroxyacyl CoA dehydratase  3 hydroxy  7Z 10Z  hexadec dienyl CoA, encoded by k141_79_95 or k141_84_68.
- FAD + Cis cis hexadec 7 10 dienoyl CoA ⇌ FADH2 + Trans cis cis hexadeca 2 7 10 trienoyl CoA in the cytosol. Acyl CoA dehydrogenase  cis cis hexadec 7 10 dienoyl CoA, encoded by k141_80_284.
- S 3 hydroxy 5Z 8Z tetradecedienyl CoA ⇌ H2O + Trans cis cis tetradec 2 5 8 trienoyl CoA in the cytosol. 3 hydroxyacyl CoA dehydratase  3 hydroxy  5Z 8Z  tetradec dienyl CoA, encoded by k141_79_95 or k141_84_68.
- FAD + Cis cis tetradec 5 8 dienoyl CoA ⇌ FADH2 + Trans cis cis tetradec 2 5 8 trienoyl CoA in the cytosol. Acyl CoA dehydrogenase  cis cis tetradec 5 8 dienoyl CoA, encoded by k141_80_284.
- S 3 hydroxy 6Z dodedecenyl CoA ⇌ Trans cis dodedec 2 6 dienoyl CoA + H2O in the cytosol. 3 hydroxyacyl CoA dehydratase  3 hydroxy  6Z  dodedecenyl CoA, encoded by k141_79_95 or k141_84_68.
- 3 Hydroxy 4Z decenoyl CoA ⇌ 2 trans 4 cis decadienoyl CoA + H2O in the cytosol. 3 hydroxyacyl CoA dehydratase  3 hydroxy  4Z  decenyl CoA, encoded by k141_79_95 or k141_84_68.
- 2 trans 4 cis decadienoyl CoA + H+ + NADPH → Trans-Dec-2-enoyl-CoA + NADP+ in the cytosol. 2 4 dienoyl CoA reductase, encoded by k141_47_91.
- 4 cis decenoyl CoA + FAD + 2 H+ ⇌ 2 trans 4 cis decadienoyl CoA + FADH2 in the cytosol. Acyl CoA dehydrogenase  4 cis decenoyl CoA, encoded by k141_80_284.
- ATP + CoA + Tetradecenoate (n-C14:1) → AMP + Diphosphate + Tetradecenoyl-CoA (n-C14:1CoA) in the cytosol. Fatty acid  CoA ligase  tetradecenoate (EC 6.2.1.3), encoded by k141_54_10 or k141_62_14 or k141_70_301 or k141_91_130.
- ATP [cytosol] + CoA [cytosol] + H+ [periplasm] + Vaccenic acid [periplasm] → AMP [cytosol] + H+ [cytosol] + Diphosphate [cytosol] + Vaccenyl coenzyme A [cytosol]. Fatty acid CoA ligase  octadecenoate transport via vectoral Co A coupling, encoded by k141_70_161 or k141_70_301.
- H2O + Vaccenyl coenzyme A → CoA + H+ + Vaccenic acid in the cytosol. Palmitoyl Coenzyme A Hydrolase, encoded by k141_80_51.
- ATP [cytosol] + CoA [cytosol] + H+ [periplasm] + Petroselaidic acid [periplasm] → AMP [cytosol] + H+ [cytosol] + Diphosphate [cytosol] + Petroselenic coenzyme A [cytosol]. Fatty acid CoA ligase  petroselenic acid transport via vectoral Co A coupling, encoded by k141_70_161 or k141_70_301.
- ATP [cytosol] + CoA [cytosol] + H+ [periplasm] + Linoleic acid (all cis C18:2) n-6 [periplasm] → AMP [cytosol] + H+ [cytosol] + Linoleic coenzyme A [cytosol] + Diphosphate [cytosol]. Fatty acid CoA ligase  linoleic acid transport via vectoral Co A coupling, encoded by k141_70_161 or k141_70_301.
- H2O + Linoleic coenzyme A → CoA + H+ + Linoleic acid (all cis C18:2) n-6 in the cytosol. Linoleoyl-CoA hydrolase (18:2(9Z,12Z)) (EC 3.1.2.2), encoded by k141_80_51.
- ATP + CoA + Hexanoate (n-C6:0) → AMP + Hexanoyl-CoA (n-C6:0CoA) + Diphosphate in the cytosol. Fatty acid  CoA ligase  hexanoate, encoded by k141_70_301.
- ATP [cytosol] + CoA [cytosol] + H+ [periplasm] + Heptanoate [periplasm] → AMP [cytosol] + H+ [cytosol] + Heptanoyl-COA [cytosol] + Diphosphate [cytosol]. Fatty acid  CoA ligase  heptanoate transport via vectoral Co A coupling, encoded by k141_70_161 or k141_70_301.
- FAD + Heptanoyl-COA + 2 H+ ⇌ FADH2 + Hep 2 enoyl CoA in the cytosol. Acyl CoA dehydrogenase  heptanoyl CoA, encoded by k141_80_284.
- H2O + Hep 2 enoyl CoA ⇌ 3 Hydroxyheptanoyl CoA in the cytosol. 3 hydroxyacyl CoA dehydratase  3 hydroxyheptanoyl CoA, encoded by k141_79_95 or k141_84_68.
- 3 Hydroxyheptanoyl CoA + NAD+ → 3 oxoheptanoyl CoA + H+ + NADH in the cytosol. 3 hydroxyacyl CoA dehydrogenase   3 oxoheptaryl CoA, encoded by k141_79_95.
- 3 oxoheptanoyl CoA + CoA → Acetyl-CoA + Pentanoyl-CoA in the cytosol. Acetyl CoA C acyltransferase  3 oxoheptaryl CoA, encoded by k141_42_9 or k141_79_94.
- H2O + Pentanoyl-CoA → CoA + H+ + Pentanoate in the cytosol. Fatty acid CoA thioesterase  pentanoate, encoded by k141_80_51.
- ATP + CoA + Pentanoate → AMP + Diphosphate + Pentanoyl-CoA in the cytosol. Fatty acid  CoA ligase  pentanoate, encoded by k141_70_301.
- H2O + Heptanoyl-COA → CoA + H+ + Heptanoate in the cytosol. Fatty acid CoA thioesterase  heptanoate, encoded by k141_80_51.
- ATP + CoA + Heptanoate → AMP + Heptanoyl-COA + Diphosphate in the cytosol. Acyl-CoA synthetase (7:0), encoded by k141_70_301.
- ATP [cytosol] + CoA [cytosol] + H+ [periplasm] + Nonanoate [periplasm] → AMP [cytosol] + H+ [cytosol] + Nonanoyl CoA [cytosol] + Diphosphate [cytosol]. Fatty acid  CoA ligase  nonanoic acid transport via vectoral Co A coupling, encoded by k141_70_161 or k141_70_301.
- FAD + Nonanoyl CoA ⇌ FADH2 + Nona 2 enoyl CoA + 2 H+ in the cytosol. Acyl CoA dehydrogenase  nonanoyl CoA, encoded by k141_80_284.
- H2O + Nona 2 enoyl CoA ⇌ 3 Hydroxynonanoyl CoA in the cytosol. 3 hydroxyacyl CoA dehydratase  3 hydroxynonanoyl CoA, encoded by k141_79_95 or k141_84_68.
- 3 Hydroxynonanoyl CoA + NAD+ → 3 Oxononanoyl CoA + H+ + NADH in the cytosol. 3 hydroxyacyl CoA dehydrogenase  3 oxononaryl CoA, encoded by k141_79_95.
- 3 Oxononanoyl CoA + CoA → Acetyl-CoA + Heptanoyl-COA in the cytosol. Acetyl CoA C acyltransferase  3 oxononaryl CoA, encoded by k141_42_9 or k141_79_94.
- H2O + Nonanoyl CoA → CoA + H+ + Nonanoate in the cytosol. Fatty acid CoA thioesterase  nonanoate, encoded by k141_80_51.
- ATP + CoA + Nonanoate → AMP + Nonanoyl CoA + Diphosphate in the cytosol. Fatty acid  CoA ligase  nonanoic acid, encoded by k141_70_301.
- ATP [cytosol] + CoA [cytosol] + H+ [periplasm] + 10 Phenyldecanoic acid [periplasm] → AMP [cytosol] + H+ [cytosol] + Phenyl Decanoyl CoA Phe C100CoA [cytosol] + Diphosphate [cytosol]. Fatty acid  CoA ligase  Phenyl decanoate transport via vectoral Co A coupling, encoded by k141_70_161 or k141_70_301.
- FAD + Phenyl Decanoyl CoA Phe C100CoA + 2 H+ ⇌ FADH2 + Phenyl deca 2 enoyl CoA in the cytosol. Acyl CoA dehydrogenase  Phenyldecanoyl CoA, encoded by k141_80_284.
- H2O + Phenyl deca 2 enoyl CoA ⇌ 3 Hydroxyphenyldecanoyl CoA in the cytosol. 3 hydroxyacyl CoA dehydratase  3 hydroxyphenyldecanoyl CoA, encoded by k141_79_95 or k141_84_68.
- 3 Hydroxyphenyldecanoyl CoA + NAD+ → 3 Oxophenyldecanoyl CoA + H+ + NADH in the cytosol. 3 hydroxyacyl CoA dehydrogenase  3 oxophenydecanoyl CoA, encoded by k141_79_95.
- 3 Oxophenyldecanoyl CoA + CoA → Acetyl-CoA + Phenyl Octanoyl CoA Phe C80CoA in the cytosol. Acetyl CoA C acyltransferase  3 oxophenyldecanoyl CoA, encoded by k141_79_94.
- FAD + Phenyl Octanoyl CoA Phe C80CoA + 2 H+ ⇌ FADH2 + Phenyl octa 2 enoyl CoA in the cytosol. Acyl CoA dehydrogenase  Phenyloctanoyl CoA, encoded by k141_80_284.
- H2O + Phenyl octa 2 enoyl CoA ⇌ 3 Hydroxyphenyloctanoyl CoA in the cytosol. 3 hydroxyacyl CoA dehydratase  3 hydroxyphenyloctanoyl CoA, encoded by k141_79_95 or k141_84_68.
- 3 Hydroxyphenyloctanoyl CoA + NAD+ → 3 Oxophenyloctanoyl CoA + H+ + NADH in the cytosol. 3 hydroxyacyl CoA dehydrogenase  3 oxophenyoctanoyl CoA, encoded by k141_79_95.
- 3 Oxophenyloctanoyl CoA + CoA → Acetyl-CoA + Phenyl Hexanoyl CoA Phe C160CoA in the cytosol. Acetyl CoA C acyltransferase  3 oxophenyloctanoyl CoA, encoded by k141_79_94.
- FAD + Phenyl Hexanoyl CoA Phe C160CoA + 2 H+ ⇌ FADH2 + Phenyl hexa 2 enoyl CoA in the cytosol. Acyl CoA dehydrogenase  Phenylhexanoyl CoA, encoded by k141_80_284.
- H2O + Phenyl hexa 2 enoyl CoA ⇌ 3 Hydroxyphenylhexanoyl CoA in the cytosol. 3 hydroxyacyl CoA dehydratase  3 hydroxyphenylhexanoyl CoA, encoded by k141_79_95 or k141_84_68.
- 3 Hydroxyphenylhexanoyl CoA + NAD+ → 3 Oxophenylhexanoyl CoA + H+ + NADH in the cytosol. 3 hydroxyacyl CoA dehydrogenase  3 oxophenyhexanoyl CoA, encoded by k141_79_95.
- 3 Oxophenylhexanoyl CoA + CoA → Acetyl-CoA + 4 Phenyl butyryl CoA Phe C4CoA in the cytosol. Acetyl CoA C acyltransferase  3 oxophenylhexanoyl CoA, encoded by k141_79_94.
- FAD + 4 Phenyl butyryl CoA Phe C4CoA + 2 H+ ⇌ FADH2 + 4 Phenyl but 2 enoyl CoA in the cytosol. Acyl CoA dehydrogenase  Phenylbutyryl CoA, encoded by k141_80_284.
- H2O + 4 Phenyl but 2 enoyl CoA ⇌ 3 Hydroxyphenylbutanoyl CoA in the cytosol. 3 hydroxyacyl CoA dehydratase  3 hydroxyphenylbutyryl CoA, encoded by k141_79_95 or k141_84_68.
- 3 Hydroxyphenylbutanoyl CoA + NAD+ → 3 Oxophenylbutanoyl CoA + H+ + NADH in the cytosol. 3 hydroxyacyl CoA dehydrogenase  3 oxophenybutyryl CoA, encoded by k141_79_95.
- 3 Oxophenylbutanoyl CoA + CoA → Acetyl-CoA + Phenylacetyl-CoA in the cytosol. Acetyl CoA C acyltransferase  3 oxophenylbutyryl CoA, encoded by k141_79_94.
- ATP [cytosol] + CoA [cytosol] + H+ [periplasm] + 5 phenylvaleric acid [periplasm] → AMP [cytosol] + H+ [cytosol] + Diphosphate [cytosol] + Phenyl Pentanoyl CoA Phe C50CoA [cytosol]. Fatty acid  CoA ligase  Phenyl pentanoate transport via vectoral Co A coupling, encoded by k141_70_161 or k141_70_301.
- FAD + Phenyl Pentanoyl CoA Phe C50CoA + 2 H+ ⇌ FADH2 + Phenyl pent 2 enoyl CoA in the cytosol. Acyl CoA dehydrogenase  Phenylpentanoyl CoA, encoded by k141_80_284.
- H2O + Phenyl pent 2 enoyl CoA ⇌ 3 Hydroxyphenylpentanoyl CoA in the cytosol. 3 hydroxyacyl CoA dehydratase  3 hydroxyphenylpentanoyl CoA, encoded by k141_79_95 or k141_84_68.
- 3 Hydroxyphenylpentanoyl CoA + NAD+ → 3 Oxophenylpentanoyl CoA + H+ + NADH in the cytosol. 3 hydroxyacyl CoA dehydrogenase  3 oxophenypentanoyl CoA, encoded by k141_79_95.
- 3 Oxophenylpentanoyl CoA + CoA → Acetyl-CoA + 3 Phenyl propionyl CoA Phe C30 CoA in the cytosol. Acetyl CoA C acyltransferase  3 oxophenylpentaoyl CoA, encoded by k141_79_94.
- FAD + 3 Phenyl propionyl CoA Phe C30 CoA + 2 H+ ⇌ Cinnamoyl CoA + FADH2 in the cytosol. Acyl CoA dehydrogenase  Phenylpropionyl CoA, encoded by k141_80_284.
- Cinnamoyl CoA + H2O → Trans-Cinnamate + CoA + H+ in the cytosol. Cinnamoyl CoA Hydrolase, no gene assigned.
- ATP [cytosol] + CoA [cytosol] + H+ [periplasm] + 6 Phenylhexanoic acid [periplasm] → AMP [cytosol] + H+ [cytosol] + Phenyl Hexanoyl CoA Phe C160CoA [cytosol] + Diphosphate [cytosol]. Fatty acid  CoA ligase  Phenyl hexanoate transport via vectoral Co A coupling, encoded by k141_70_161 or k141_70_301.
- ATP [cytosol] + CoA [cytosol] + H+ [periplasm] + 7 Phenylheptanoic acid [periplasm] → AMP [cytosol] + H+ [cytosol] + Phenyl Heptanoyl CoA Phe C70CoA [cytosol] + Diphosphate [cytosol]. Fatty acid  CoA ligase  Phenyl heptanoate transport via vectoral Co A coupling, encoded by k141_70_161 or k141_70_301.
- FAD + Phenyl Heptanoyl CoA Phe C70CoA + 2 H+ ⇌ FADH2 + Phenyl hepta 2 enoyl CoA in the cytosol. Acyl CoA dehydrogenase  Phenylheptanoyl CoA, encoded by k141_80_284.
- H2O + Phenyl hepta 2 enoyl CoA ⇌ 3 Hydroxyphenylheptanoyl CoA in the cytosol. 3 hydroxyacyl CoA dehydratase  3 hydroxyphenylheptanoyl CoA, encoded by k141_79_95 or k141_84_68.
- 3 Hydroxyphenylheptanoyl CoA + NAD+ → 3 Oxophenylheptanoyl CoA + H+ + NADH in the cytosol. 3 hydroxyacyl CoA dehydrogenase  3 oxophenyheptanoyl CoA, encoded by k141_79_95.
- 3 Oxophenylheptanoyl CoA + CoA → Acetyl-CoA + Phenyl Pentanoyl CoA Phe C50CoA in the cytosol. Acetyl CoA C acyltransferase  3 oxophenylheptanoyl CoA, encoded by k141_79_94.
- ATP [cytosol] + CoA [cytosol] + H+ [periplasm] + 8 Phenyloctanoic acid [periplasm] → AMP [cytosol] + H+ [cytosol] + Phenyl Octanoyl CoA Phe C80CoA [cytosol] + Diphosphate [cytosol]. Fatty acid  CoA ligase  Phenyl octanoate transport via vectoral Co A coupling, encoded by k141_70_161 or k141_70_301.
- ATP [cytosol] + CoA [cytosol] + H+ [periplasm] + 9 Phenylnonanoic acid [periplasm] → AMP [cytosol] + H+ [cytosol] + Phenyl nonanoyl CoA Phe C90CoA [cytosol] + Diphosphate [cytosol]. Fatty acid  CoA ligase  Phenyl nonanoate transport via vectoral Co A coupling, encoded by k141_70_161 or k141_70_301.
- FAD + Phenyl nonanoyl CoA Phe C90CoA + 2 H+ ⇌ FADH2 + Phenyl nona 2 enoyl CoA in the cytosol. Acyl CoA dehydrogenase  Phenylnonanoyl CoA, encoded by k141_80_284.
- H2O + Phenyl nona 2 enoyl CoA ⇌ 3 Hydroxyphenylnonanoyl CoA in the cytosol. 3 hydroxyacyl CoA dehydratase  3 hydroxyphenylnonanoyl CoA, encoded by k141_79_95 or k141_84_68.
- 3 Hydroxyphenylnonanoyl CoA + NAD+ → 3 Oxophenylnonanoyl CoA + H+ + NADH in the cytosol. 3 hydroxyacyl CoA dehydrogenase  3 oxophenynonanoyl CoA, encoded by k141_79_95.
- 3 Oxophenylnonanoyl CoA + CoA → Acetyl-CoA + Phenyl Heptanoyl CoA Phe C70CoA in the cytosol. Acetyl CoA C acyltransferase  3 oxophenylnonanoyl CoA, encoded by k141_79_94.
- 6 acetylthiohexanoic acid [periplasm] + ATP [cytosol] + CoA [cytosol] + H+ [periplasm] → 6 Acetylthiohexanoyl CoA [cytosol] + AMP [cytosol] + H+ [cytosol] + Diphosphate [cytosol]. Fatty acid  CoA ligase  6 acetylthiohexanoate transport via vectoral Co A coupling, encoded by k141_70_161 or k141_70_301.
- 6 Acetylthiohexanoyl CoA + FAD + 2 H+ ⇌ 6 acetylthiohex 2 enoyl CoA + FADH2 in the cytosol. Acyl CoA dehydrogenase  6 acetylthiohexanoyl CoA, encoded by k141_80_284.
- 6 acetylthiohex 2 enoyl CoA + H2O ⇌ 3 Hydroxy 6 acetylthiohexanoyl CoA in the cytosol. 3 hydroxyacyl CoA dehydratase  3 hydroxy 6 acetylthiohexanoyl CoA, encoded by k141_79_95 or k141_84_68.
- 3 Hydroxy 6 acetylthiohexanoyl CoA + NAD+ → 3 Oxo 6 acetylthiohexanoyl CoA + H+ + NADH in the cytosol. 3 hydroxyacyl CoA dehydrogenase  3 oxo 6acetylthiohexanoyl CoA, encoded by k141_79_95.
- 3 Oxo 6 acetylthiohexanoyl CoA + CoA → 4 Acetylthiobutanoyl CoA + Acetyl-CoA in the cytosol. Acetyl CoA C acyltransferase  3 oxo 6 acetylthiohexanoyl CoA, encoded by k141_42_9 or k141_79_94.
- 4 Acetylthiobutanoyl CoA + FAD + 2 H+ ⇌ 4 acetylthiobut 2 enoyl CoA + FADH2 in the cytosol. Acyl CoA dehydrogenase  4 acetylthiobutanoyl CoA, encoded by k141_80_284.
- 4 acetylthiobut 2 enoyl CoA + H2O ⇌ 3 Hydroxy 4 acetylthiobutanyl CoA in the cytosol. 3 hydroxyacyl CoA dehydratase  3 hydroxy 4 acetylthiobutanoyl CoA, encoded by k141_79_95 or k141_84_68.
- 3 hydroxy 11Z octadecenyl CoA + NAD+ → 3 oxo 11Z octadecenyl CoA + H+ + NADH in the cytosol. 3 hydroxyacyl CoA dehydrogenase  3 oxo  11Z  octadecenyl CoA, encoded by k141_79_95.
- 3 oxo 11Z octadecenyl CoA + CoA → Acetyl-CoA + Hexadecenoyl-CoA (n-C16:1CoA) in the cytosol. Acetyl CoA C acyltransferase  cis hexadec 9 enoyl CoA, encoded by k141_42_9 or k141_79_94.
- S 3 hydroxy 9Z hexadecenyl CoA + NAD+ → 3 oxo 9Z hexadecenyl CoA + H+ + NADH in the cytosol. 3 hydroxyacyl CoA dehydrogenase  3 oxo  9Z  hexadecenyl CoA, encoded by k141_79_95.
- 3 oxo 9Z hexadecenyl CoA + CoA → Acetyl-CoA + Tetradecenoyl-CoA (n-C14:1CoA) in the cytosol. Acetyl CoA C acyltransferase  cis tetradec 7 enoyl CoA, encoded by k141_42_9 or k141_79_94.
- S 3 hydroxy 7Z tetradecenyl CoA + NAD+ → 3 oxo 7Z tetradecenyl CoA + H+ + NADH in the cytosol. 3 hydroxyacyl CoA dehydrogenase  3 oxo  7Z  tetradecenyl CoA, encoded by k141_79_95.
- 3 oxo 7Z tetradecenyl CoA + CoA → Acetyl-CoA + Cis dodedec 5 enoyl CoA in the cytosol. Acetyl CoA C acyltransferase  cis dodedec 5 enoyl CoA  C121d5, encoded by k141_42_9 or k141_79_94.
- S 3 hydroxy 5Z dodedecenyl CoA + NAD+ → 3 oxo 5Z dodedecenyl CoA + H+ + NADH in the cytosol. 3 hydroxyacyl CoA dehydrogenase  3 oxo  5Z  dodedecenyl CoA, encoded by k141_79_95.
- 3 oxo 5Z dodedecenyl CoA + CoA → Acetyl-CoA + 1-decanoyl-CoA in the cytosol. Acetyl CoA C acyltransferase  cis dec 3 enoyl CoA  C101d3, encoded by k141_42_9 or k141_79_94.
- 1-decanoyl-CoA → Trans-Dec-2-enoyl-CoA + H+ in the cytosol. Decenyl coa cis trans isomerization  cis dec 3 enoyl CoA, encoded by k141_79_95.
- S 3 hydroxy 9Z octadecenyl CoA + NAD+ → 3 oxo 9Z octadecenyl CoA + H+ + NADH in the cytosol. 3 hydroxyacyl CoA dehydrogenase  3 oxo  9Z  octadecenyl CoA, encoded by k141_79_95.
- 3 oxo 9Z octadecenyl CoA + CoA → Acetyl-CoA + Cis hexadec 7 enoyl CoA in the cytosol. Acetyl CoA C acyltransferase  cis hexadec 7 enoyl CoA, encoded by k141_42_9 or k141_79_94.
- S 3 hydroxy 7Z hexadecenyl CoA + NAD+ → 3 oxo 7Z hexadecenyl CoA + H+ + NADH in the cytosol. 3 hydroxyacyl CoA dehydrogenase  3 oxo  7Z  hexadecenyl CoA, encoded by k141_79_95.
- 3 oxo 7Z hexadecenyl CoA + CoA → Acetyl-CoA + Cis tetradec 5 enoyl CoATetradecenoyl CoA n C141d5CoA in the cytosol. Acetyl CoA C acyltransferase  cis tetradec 5 enoyl CoA, encoded by k141_42_9 or k141_79_94.
- 3-hydroxy-(5Z)-dodecenoyl-CoA + NAD+ → 3 oxo 5Z tetradecenyl CoA + H+ + NADH in the cytosol. 3 hydroxyacyl CoA dehydrogenase  3 oxo  5Z  tetradecenyl CoA, encoded by k141_79_95.
- 3 oxo 5Z tetradecenyl CoA + CoA → Acetyl-CoA + Cis dodedec 3 enoyl CoAdodedecenoyl CoA n C121d3CoA in the cytosol. Acetyl CoA C acyltransferase  cis dodedec 3 enoyl CoA  C121d3, encoded by k141_42_9 or k141_79_94.
- Cis dodedec 3 enoyl CoAdodedecenoyl CoA n C121d3CoA → Trans-Dodec-2-enoyl-CoA in the cytosol. Dodecenyl coa cis trans isomerization  cis dodec 3 enoyl CoA, encoded by k141_79_95.
- S 3 hydroxy 6Z octadecenyl CoA + NAD+ → 3 oxo 6Z octadecenyl CoA + H+ + NADH in the cytosol. 3 hydroxyacyl CoA dehydrogenase  3 oxo  6Z  octadecenyl CoA, encoded by k141_79_95.
- 3 oxo 6Z octadecenyl CoA + CoA → Acetyl-CoA + Cis hexadec 4 enoyl CoA in the cytosol. Acetyl CoA C acyltransferase  cis hexadec 4 enoyl CoA, encoded by k141_42_9 or k141_79_94.
- S 3 hydroxy 4Z hexadecenyl CoA + NAD+ → 3 oxo 4Z hexadecenyl CoA + H+ + NADH in the cytosol. 3 hydroxyacyl CoA dehydrogenase  3 oxo  4Z  hexadecenyl CoA, encoded by k141_79_95.
- 3 oxo 4Z hexadecenyl CoA + CoA → Acetyl-CoA + Cis tetradec 2 enoyl CoATetradecenoyl CoA n C141 2Z CoA in the cytosol. Acetyl CoA C acyltransferase  cis tetradec 2 enoyl CoA, encoded by k141_42_9 or k141_79_94.
- Cis tetradec 2 enoyl CoATetradecenoyl CoA n C141 2Z CoA ⇌ Trans-Tetradec-2-enoyl-CoA in the cytosol. Cis trans enoyl CoA isomerase  cis tetradec 2 enoyl CoA, no gene assigned.
- S 3 hydroxy 9Z 12Z octadecedienyl CoA + NAD+ → 3 oxo 9Z 12Z octadec dienyl CoA + H+ + NADH in the cytosol. 3 hydroxyacyl CoA dehydrogenase  3 oxo  9Z 12Z  octadec dienyl CoA, encoded by k141_79_95.
- 3 oxo 9Z 12Z octadec dienyl CoA + CoA → Acetyl-CoA + Cis cis hexadec 7 10 dienoyl CoA in the cytosol. Acetyl CoA C acyltransferase  cis cis hexadec 7 10 dienoyl CoA, encoded by k141_42_9 or k141_79_94.
- 3-hydroxy-(7Z,10Z)-hexadecadienoyl-CoA + NAD+ → 3-oxo-(7Z,10Z)-hexadecadienoyl-CoA + H+ + NADH in the cytosol. 3 hydroxyacyl CoA dehydrogenase  3 oxo  7Z 10Z  hexadec dienyl CoA, encoded by k141_79_95.
- 3-oxo-(7Z,10Z)-hexadecadienoyl-CoA + CoA → Acetyl-CoA + Cis cis tetradec 5 8 dienoyl CoA in the cytosol. Acetyl CoA C acyltransferase  cis cis tetradec 5 8 dienoyl CoA, encoded by k141_42_9 or k141_79_94.
- S 3 hydroxy 5Z 8Z tetradecedienyl CoA + NAD+ → 3 oxo 5Z 8Z tetradec dienyl CoA + H+ + NADH in the cytosol. 3 hydroxyacyl CoA dehydrogenase  3 oxo  5Z 8Z  tetradec dienyl CoA, encoded by k141_79_95.
- 3 oxo 5Z 8Z tetradec dienyl CoA + CoA → Acetyl-CoA + Cis cis dodedec 3 6 dienoyl CoA in the cytosol. Acetyl CoA C acyltransferase  cis cis dodedec 3 6 dienoyl CoA, encoded by k141_42_9 or k141_79_94.
- Cis cis dodedec 3 6 dienoyl CoA → Trans cis dodedec 2 6 dienoyl CoA in the cytosol. Cis trans isomerization  cis trans isomerization  3Z 6Z dodec dienoyl CoA, encoded by k141_79_95.
- S 3 hydroxy 6Z dodedecenyl CoA + NAD+ → 3 oxo 6Z dodedecenyl CoA + H+ + NADH in the cytosol. 3 hydroxyacyl CoA dehydrogenase  3 oxo  6Z  dodedecenyl CoA, encoded by k141_79_95.
- 3 oxo 6Z dodedecenyl CoA + CoA → Acetyl-CoA + 4 cis decenoyl CoA in the cytosol. Acetyl CoA C acyltransferase  4 cis decenoyl CoA, encoded by k141_42_9 or k141_79_94.
- 3 Hydroxy 4Z decenoyl CoA + NAD+ → 3 oxo 4Z decenoyl CoA + H+ + NADH in the cytosol. 3 hydroxyacyl CoA dehydrogenase  3 oxo  4Z  decenyl CoA, encoded by k141_79_95.

Genes: k141_79_95, k141_47_91, k141_80_284, k141_84_68, k141_80_51, k141_54_10, k141_62_14, k141_70_301, k141_91_130, k141_70_161, k141_48_17, k141_91_31, k141_54_56, k141_62_11, k141_51_186, k141_42_9, k141_79_94

Subsystem: Fatty Acid Metabolism